# Fatty acid biosynthesis - Chlamydia trachomatis L3/404/LN
KEGG pathway ctrn00061
Organism: Chlamydia trachomatis L3/404/LN (Prokaryotes > Bacteria > Chlamydiota > Chlamydia)
Genes are placed on KEGG's reference pathway by orthology. The organism may not use every step.
Class: Metabolism > Lipid metabolism

## Fatty acid biosynthesis, elongation (module M00083, complete in this genome)
(1) Acetyl-[acyl-carrier protein] + Malonyl-[acyl-carrier protein] => Acetoacetyl-[acp]. Acetyl-[acyl-carrier protein] + Malonyl-[acyl-carrier protein] <=> Acetoacetyl-[acp] + CO2 + Acyl-carrier protein (R04355, EC 2.3.1.179). Catalysed by 3-oxoacyl-[acyl-carrier-protein] synthase II: L3404_00818.
(2) Acetoacetyl-[acp] <=> (3R)-3-Hydroxybutanoyl-[acyl-carrier protein]. (3R)-3-Hydroxybutanoyl-[acyl-carrier protein] + NADP+ <=> Acetoacetyl-[acp] + NADPH + H+ (R04533, EC 1.1.1.100). Catalysed by 3-oxoacyl-[acyl-carrier protein] reductase: L3404_00242.
(3) (3R)-3-Hydroxybutanoyl-[acyl-carrier protein] <=> But-2-enoyl-[acyl-carrier protein]. (3R)-3-Hydroxybutanoyl-[acyl-carrier protein] <=> But-2-enoyl-[acyl-carrier protein] + H2O (R04428, EC 4.2.1.59). Catalysed by 3-hydroxyacyl-[acyl-carrier-protein] dehydratase: L3404_00559.
(4) But-2-enoyl-[acyl-carrier protein] <=> Butyryl-[acp]. Butyryl-[acp] + NAD+ <=> But-2-enoyl-[acyl-carrier protein] + NADH + H+ (R04429, EC 1.3.1.9). Catalysed by enoyl-[acyl-carrier protein] reductase I: L3404_00105. Alternatively: Butyryl-[acp] + NADP+ <=> But-2-enoyl-[acyl-carrier protein] + NADPH + H+ (R04430, EC 1.3.1.10). Catalysed by enoyl-[acyl-carrier protein] reductase I: L3404_00105.
(5) Butyryl-[acp] + Malonyl-[acyl-carrier protein] => 3-Oxohexanoyl-[acp]. Butyryl-[acp] + Malonyl-[acyl-carrier protein] <=> 3-Oxohexanoyl-[acp] + CO2 + Acyl-carrier protein (R04952, EC 2.3.1.179). Catalysed by 3-oxoacyl-[acyl-carrier-protein] synthase II: L3404_00818.
(6) 3-Oxohexanoyl-[acp] <=> (3R)-3-Hydroxyhexanoyl-[acyl-carrier protein]. (3R)-3-Hydroxyhexanoyl-[acyl-carrier protein] + NADP+ <=> 3-Oxohexanoyl-[acp] + NADPH + H+ (R04953, EC 1.1.1.100). Catalysed by 3-oxoacyl-[acyl-carrier protein] reductase: L3404_00242.
(7) (3R)-3-Hydroxyhexanoyl-[acyl-carrier protein] <=> trans-Hex-2-enoyl-[acp]. (3R)-3-Hydroxyhexanoyl-[acyl-carrier protein] <=> trans-Hex-2-enoyl-[acp] + H2O (R04954, EC 4.2.1.59). Catalysed by 3-hydroxyacyl-[acyl-carrier-protein] dehydratase: L3404_00559.
(8) trans-Hex-2-enoyl-[acp] <=> Hexanoyl-[acp]. Hexanoyl-[acp] + NAD+ <=> trans-Hex-2-enoyl-[acp] + NADH + H+ (R04955, EC 1.3.1.9). Catalysed by enoyl-[acyl-carrier protein] reductase I: L3404_00105. Alternatively: Hexanoyl-[acp] + NADP+ <=> trans-Hex-2-enoyl-[acp] + NADPH + H+ (R04956, EC 1.3.1.10). Catalysed by enoyl-[acyl-carrier protein] reductase I: L3404_00105.
(9) Hexanoyl-[acp] + Malonyl-[acyl-carrier protein] => 3-Oxooctanoyl-[acp]. Hexanoyl-[acp] + Malonyl-[acyl-carrier protein] <=> 3-Oxooctanoyl-[acp] + CO2 + Acyl-carrier protein (R04957, EC 2.3.1.179). Catalysed by 3-oxoacyl-[acyl-carrier-protein] synthase II: L3404_00818.
(10) 3-Oxooctanoyl-[acp] <=> (3R)-3-Hydroxyoctanoyl-[acyl-carrier protein]. (3R)-3-Hydroxyoctanoyl-[acyl-carrier protein] + NADP+ <=> 3-Oxooctanoyl-[acp] + NADPH + H+ (R04536, EC 1.1.1.100). Catalysed by 3-oxoacyl-[acyl-carrier protein] reductase: L3404_00242.
(11) (3R)-3-Hydroxyoctanoyl-[acyl-carrier protein] <=> trans-Oct-2-enoyl-[acp]. (3R)-3-Hydroxyoctanoyl-[acyl-carrier protein] <=> trans-Oct-2-enoyl-[acp] + H2O (R04537, EC 4.2.1.59). Catalysed by 3-hydroxyacyl-[acyl-carrier-protein] dehydratase: L3404_00559.
(12) trans-Oct-2-enoyl-[acp] <=> Octanoyl-[acp]. Octanoyl-[acp] + NAD+ <=> trans-Oct-2-enoyl-[acp] + NADH + H+ (R04958, EC 1.3.1.9). Catalysed by enoyl-[acyl-carrier protein] reductase I: L3404_00105. Alternatively: Octanoyl-[acp] + NADP+ <=> trans-Oct-2-enoyl-[acp] + NADPH + H+ (R04959, EC 1.3.1.10). Catalysed by enoyl-[acyl-carrier protein] reductase I: L3404_00105.
(13) Octanoyl-[acp] + Malonyl-[acyl-carrier protein] => 3-Oxodecanoyl-[acp]. Octanoyl-[acp] + Malonyl-[acyl-carrier protein] <=> 3-Oxodecanoyl-[acp] + CO2 + Acyl-carrier protein (R04960, EC 2.3.1.179). Catalysed by 3-oxoacyl-[acyl-carrier-protein] synthase II: L3404_00818.
(14) 3-Oxodecanoyl-[acp] <=> (3R)-3-Hydroxydecanoyl-[acyl-carrier protein]. (3R)-3-Hydroxydecanoyl-[acyl-carrier protein] + NADP+ <=> 3-Oxodecanoyl-[acp] + NADPH (R04534, EC 1.1.1.100). Catalysed by 3-oxoacyl-[acyl-carrier protein] reductase: L3404_00242.
(15) (3R)-3-Hydroxydecanoyl-[acyl-carrier protein] <=> trans-Dec-2-enoyl-[acp]. (3R)-3-Hydroxydecanoyl-[acyl-carrier protein] <=> trans-Dec-2-enoyl-[acp] + H2O (R04535, EC 4.2.1.59). Catalysed by 3-hydroxyacyl-[acyl-carrier-protein] dehydratase: L3404_00559.
(16) trans-Dec-2-enoyl-[acp] <=> Decanoyl-[acp]. Decanoyl-[acp] + NAD+ <=> trans-Dec-2-enoyl-[acp] + NADH + H+ (R04961, EC 1.3.1.9). Catalysed by enoyl-[acyl-carrier protein] reductase I: L3404_00105. Alternatively: Decanoyl-[acp] + NADP+ <=> trans-Dec-2-enoyl-[acp] + NADPH + H+ (R04962, EC 1.3.1.10). Catalysed by enoyl-[acyl-carrier protein] reductase I: L3404_00105.
(17) Decanoyl-[acp] + Malonyl-[acyl-carrier protein] => 3-Oxododecanoyl-[acp]. Decanoyl-[acp] + Malonyl-[acyl-carrier protein] <=> 3-Oxododecanoyl-[acp] + CO2 + Acyl-carrier protein (R04963, EC 2.3.1.179). Catalysed by 3-oxoacyl-[acyl-carrier-protein] synthase II: L3404_00818.
(18) 3-Oxododecanoyl-[acp] <=> (3R)-3-Hydroxydodecanoyl-[acyl-carrier protein]. (3R)-3-Hydroxydodecanoyl-[acyl-carrier protein] + NADP+ <=> 3-Oxododecanoyl-[acp] + NADPH + H+ (R04964, EC 1.1.1.100). Catalysed by 3-oxoacyl-[acyl-carrier protein] reductase: L3404_00242.
(19) (3R)-3-Hydroxydodecanoyl-[acyl-carrier protein] <=> trans-Dodec-2-enoyl-[acp]. (3R)-3-Hydroxydodecanoyl-[acyl-carrier protein] <=> trans-Dodec-2-enoyl-[acp] + H2O (R04965, EC 4.2.1.59). Catalysed by 3-hydroxyacyl-[acyl-carrier-protein] dehydratase: L3404_00559.
(20) trans-Dodec-2-enoyl-[acp] <=> Dodecanoyl-[acyl-carrier protein]. Dodecanoyl-[acyl-carrier protein] + NAD+ <=> trans-Dodec-2-enoyl-[acp] + NADH + H+ (R04724, EC 1.3.1.9). Catalysed by enoyl-[acyl-carrier protein] reductase I: L3404_00105. Alternatively: Dodecanoyl-[acyl-carrier protein] + NADP+ <=> trans-Dodec-2-enoyl-[acp] + NADPH + H+ (R04725, EC 1.3.1.10). Catalysed by enoyl-[acyl-carrier protein] reductase I: L3404_00105.
(21) Dodecanoyl-[acyl-carrier protein] + Malonyl-[acyl-carrier protein] => 3-Oxotetradecanoyl-[acp]. Dodecanoyl-[acyl-carrier protein] + Malonyl-[acyl-carrier protein] <=> 3-Oxotetradecanoyl-[acp] + CO2 + Acyl-carrier protein (R04726, EC 2.3.1.179). Catalysed by 3-oxoacyl-[acyl-carrier-protein] synthase II: L3404_00818.
(22) 3-Oxotetradecanoyl-[acp] <=> (3R)-3-Hydroxytetradecanoyl-[acyl-carrier protein]. (3R)-3-Hydroxytetradecanoyl-[acyl-carrier protein] + NADP+ <=> 3-Oxotetradecanoyl-[acp] + NADPH + H+ (R04566, EC 1.1.1.100). Catalysed by 3-oxoacyl-[acyl-carrier protein] reductase: L3404_00242.
(23) (3R)-3-Hydroxytetradecanoyl-[acyl-carrier protein] <=> trans-Tetradec-2-enoyl-[acp]. (3R)-3-Hydroxytetradecanoyl-[acyl-carrier protein] <=> trans-Tetradec-2-enoyl-[acp] + H2O (R04568, EC 4.2.1.59). Catalysed by 3-hydroxyacyl-[acyl-carrier-protein] dehydratase: L3404_00559.
(24) trans-Tetradec-2-enoyl-[acp] <=> Tetradecanoyl-[acp]. Tetradecanoyl-[acp] + NAD+ <=> trans-Tetradec-2-enoyl-[acp] + NADH + H+ (R04966, EC 1.3.1.9). Catalysed by enoyl-[acyl-carrier protein] reductase I: L3404_00105. Alternatively: Tetradecanoyl-[acp] + NADP+ <=> trans-Tetradec-2-enoyl-[acp] + NADPH + H+ (R04967, EC 1.3.1.10). Catalysed by enoyl-[acyl-carrier protein] reductase I: L3404_00105.
(25) Tetradecanoyl-[acp] + Malonyl-[acyl-carrier protein] => 3-Oxohexadecanoyl-[acp]. Tetradecanoyl-[acp] + Malonyl-[acyl-carrier protein] <=> 3-Oxohexadecanoyl-[acp] + CO2 + Acyl-carrier protein (R04968, EC 2.3.1.179). Catalysed by 3-oxoacyl-[acyl-carrier-protein] synthase II: L3404_00818.
(26) 3-Oxohexadecanoyl-[acp] <=> (3R)-3-Hydroxypalmitoyl-[acyl-carrier protein]. (3R)-3-Hydroxypalmitoyl-[acyl-carrier protein] + NADP+ <=> 3-Oxohexadecanoyl-[acp] + NADPH + H+ (R04543, EC 1.1.1.100). Catalysed by 3-oxoacyl-[acyl-carrier protein] reductase: L3404_00242.
(27) (3R)-3-Hydroxypalmitoyl-[acyl-carrier protein] <=> trans-Hexadec-2-enoyl-[acp]. (3R)-3-Hydroxypalmitoyl-[acyl-carrier protein] <=> trans-Hexadec-2-enoyl-[acp] + H2O (R04544, EC 4.2.1.59). Catalysed by 3-hydroxyacyl-[acyl-carrier-protein] dehydratase: L3404_00559.
(28) trans-Hexadec-2-enoyl-[acp] <=> Hexadecanoyl-[acp]. Hexadecanoyl-[acp] + NAD+ <=> trans-Hexadec-2-enoyl-[acp] + NADH + H+ (R04969, EC 1.3.1.9). Catalysed by enoyl-[acyl-carrier protein] reductase I: L3404_00105. Alternatively: Hexadecanoyl-[acp] + NADP+ <=> trans-Hexadec-2-enoyl-[acp] + NADPH + H+ (R04970, EC 1.3.1.10). Catalysed by enoyl-[acyl-carrier protein] reductase I: L3404_00105.

## Fatty acid biosynthesis, initiation (module M00082, complete in this genome)
(1) Acetyl-CoA <=> Malonyl-CoA. ATP + Acetyl-CoA + HCO3- <=> ADP + Orthophosphate + Malonyl-CoA (R00742, EC 6.4.1.2). Catalysed by acetyl-CoA carboxylase, biotin carboxylase subunit: L3404_00126; acetyl-CoA carboxylase carboxyl transferase subunit alpha: L3404_00270; acetyl-CoA carboxylase carboxyl transferase subunit beta: L3404_00298; acetyl-CoA carboxylase biotin carboxyl carrier protein: L3404_00125.
(2) Malonyl-CoA => Malonyl-[acyl-carrier protein]. Malonyl-CoA + Acyl-carrier protein <=> CoA + Malonyl-[acyl-carrier protein] (R01626, EC 2.3.1.39). Catalysed by [acyl-carrier-protein] S-malonyltransferase: L3404_00243.
(3) From the substrate of step 1: Acetyl-CoA => Acetyl-[acyl-carrier protein]. Reaction R01624. No gene is listed for this step.
(4) Acetyl-[acyl-carrier protein] + Malonyl-[acyl-carrier protein] => Acetoacetyl-[acp]. Reaction R04355 (L3404_00818), as in step 1 of module M00083.
* Alternative to steps 3-4: Acetyl-CoA + Malonyl-[acyl-carrier protein] => Acetoacetyl-[acp]. Acetyl-CoA + Malonyl-[acyl-carrier protein] <=> Acetoacetyl-[acp] + CoA + CO2 (R10707, EC 2.3.1.180). Catalysed by 3-oxoacyl-[acyl-carrier-protein] synthase III: L3404_00244.

## Further reactions
* Acyl-[acyl-carrier protein] + Malonyl-[acyl-carrier protein] => 3-Oxoacyl-[acyl-carrier protein]. Acyl-[acyl-carrier protein] + Malonyl-[acyl-carrier protein] <=> 3-Oxoacyl-[acyl-carrier protein] + CO2 + Acyl-carrier protein (R02768, EC 2.3.1.179). Catalysed by 3-oxoacyl-[acyl-carrier-protein] synthase II: L3404_00818.
* 3-Oxoacyl-[acyl-carrier protein] <=> (3R)-3-Hydroxyacyl-[acyl-carrier protein]. (3R)-3-Hydroxyacyl-[acyl-carrier protein] + NADP+ <=> 3-Oxoacyl-[acyl-carrier protein] + NADPH + H+ (R02767, EC 1.1.1.100). Catalysed by 3-oxoacyl-[acyl-carrier protein] reductase: L3404_00242.
* (3R)-3-Hydroxyacyl-[acyl-carrier protein] <=> trans-2,3-Dehydroacyl-[acyl-carrier protein]. (3R)-3-Hydroxyacyl-[acyl-carrier protein] <=> trans-2,3-Dehydroacyl-[acyl-carrier protein] + H2O (R10208, EC 4.2.1.59). Catalysed by 3-hydroxyacyl-[acyl-carrier-protein] dehydratase: L3404_00559.
* trans-2,3-Dehydroacyl-[acyl-carrier protein] <=> Acyl-[acyl-carrier protein]. Acyl-[acyl-carrier protein] + NAD+ <=> trans-2,3-Dehydroacyl-[acyl-carrier protein] + NADH + H+ (R01403, EC 1.3.1.9). Catalysed by enoyl-[acyl-carrier protein] reductase I: L3404_00105.
* trans-2,3-Dehydroacyl-[acyl-carrier protein] <=> Acyl-[acyl-carrier protein]. Acyl-[acyl-carrier protein] + NADP+ <=> trans-2,3-Dehydroacyl-[acyl-carrier protein] + NADPH + H+ (R01404, EC 1.3.1.10). Catalysed by enoyl-[acyl-carrier protein] reductase I: L3404_00105.
* Hexadecanoyl-[acp] + Malonyl-[acyl-carrier protein] => 3-Oxostearoyl-[acp]. Hexadecanoyl-[acp] + Malonyl-[acyl-carrier protein] <=> 3-Oxostearoyl-[acp] + Acyl-carrier protein + CO2 (R07762, EC 2.3.1.179). Catalysed by 3-oxoacyl-[acyl-carrier-protein] synthase II: L3404_00818.
* 3-Oxostearoyl-[acp] <=> (3R)-3-Hydroxyoctadecanoyl-[acyl-carrier protein]. 3-Oxostearoyl-[acp] + NADPH + H+ <=> (3R)-3-Hydroxyoctadecanoyl-[acyl-carrier protein] + NADP+ (R07763, EC 1.1.1.100). Catalysed by 3-oxoacyl-[acyl-carrier protein] reductase: L3404_00242.
* (3R)-3-Hydroxyoctadecanoyl-[acyl-carrier protein] <=> (2E)-Octadecenoyl-[acp]. (3R)-3-Hydroxyoctadecanoyl-[acyl-carrier protein] <=> (2E)-Octadecenoyl-[acp] + H2O (R07764, EC 2.3.1.-, 4.2.1.-). Catalysed by 3-hydroxyacyl-[acyl-carrier-protein] dehydratase: L3404_00559.
* (2E)-Octadecenoyl-[acp] <=> Octadecanoyl-[acyl-carrier protein]. (2E)-Octadecenoyl-[acp] + NADH + H+ <=> Octadecanoyl-[acyl-carrier protein] + NAD+ (R07765, EC 1.3.1.9). Catalysed by enoyl-[acyl-carrier protein] reductase I: L3404_00105.

## Other genes on the map
* L3404_00241: acyl carrier protein [K02078]

## Modules complete in this genome
* Fatty acid biosynthesis, initiation (M00082)
* Fatty acid biosynthesis, elongation (M00083)
